CMP-3-deoxy-D-manno-octulosonate biosynthesis in an organism or community that the file does not name
Subsystem of GCA_000020225.1 (dienerlab/2026_strain_course), a genome-scale metabolic model of an organism or community that the file does not name. It holds 4 reactions and 3 genes.

- D-Arabinose5-phosphate <-> D-Ribulose5-phosphate in the cytosol. D-arabinose-5-phosphate aldose-ketose-isomerase (EC 5.3.1.13), encoded by CP001071_1_526.
- H2O + Phosphoenolpyruvate + D-Arabinose5-phosphate -> Phosphate + 3-Deoxy-D-manno-octulosonate8-phosphate in the cytosol. phosphoenolpyruvate:D-arabinose-5-phosphate C-(1-carboxyvinyl)transferase (phosphate-hydrolysing, 2-carboxy-2-oxoethyl-forming) (EC 2.5.1.55), encoded by CP001071_1_681.
- H2O + 3-Deoxy-D-manno-octulosonate8-phosphate -> Phosphate + KDO in the cytosol. 3-Deoxy-D-manno-octulosonate-8-phosphate 8-phosphohydrolase (EC 3.1.3.45), no gene assigned.
- CTP + KDO -> PPi + H+ + CMP-KDO in the cytosol. CTP:3-deoxy-D-manno-octulosonate cytidylyltransferase (EC 2.7.7.38), encoded by CP001071_1_170.

Genes: CP001071_1_526, CP001071_1_681, CP001071_1_170